Thiamine metabolism in Roseobacter denitrificans (strain ATCC 33942 / OCh 114)
Subsystem of Path2Models BMID000000141474, a genome-scale metabolic model of Roseobacter denitrificans (strain ATCC 33942 / OCh 114). It holds 13 reactions and 25 genes.
The model assigns no subsystems; reactions are grouped by the KEGG pathway of their KEGG reaction, so a group may be only a fragment of its pathway. Arrows are two-way because the pipeline did not curate directions.

1. ATP:thiamine-diphosphate phosphotransferase, EC 2.7.4.15, 2.7.6.2
   Thiamin triphosphate + ADP <-> ATP + Thiamine diphosphate  (intracellular)
   Genes: RD1_1915

2. ATP:thiamine diphosphotransferase, EC 2.7.6.2
   H(+) + AMP + Thiamine diphosphate <-> ATP + Thiamine  (intracellular)
   Genes: RD1_1915

3. Thiamin hydrolase, EC 3.5.99.2
   H2O + Thiamine <-> H(+) + 4-amino-5-hydroxymethyl-2-methylpyrimidine + 5-(2-hydroxyethyl)-4-methylthiazole  (intracellular)
   Genes: RD1_0753 or RD1_0755 or RD1_3613

4. ATP:4-amino-5-hydroxymethyl-2-methylpyrimidine 5-phosphotransferase, EC 2.7.1.49
   H(+) + ADP + 4-amino-2-methyl-5-phosphonatomethylpyrimidine(2-) <-> ATP + 4-amino-5-hydroxymethyl-2-methylpyrimidine  (intracellular)
   Genes: RD1_0746 or RD1_3612 or MetaCyc_GJIZ_3406_MONOMER

5. ATP:4-methyl-5-(2-hydroxyethyl)-thiazole 2-phosphotransferase, EC 2.7.1.50
   H(+) + ADP + 4-methyl-5-(2-phosphonatooxyethyl)thiazole(2-) <-> ATP + 5-(2-hydroxyethyl)-4-methylthiazole  (intracellular)
   Genes: RD1_3610 or MetaCyc_GJIZ_3404_MONOMER

6. Thiamin-triphosphate phosphohydrolase, EC 3.6.1.28
   Thiamin triphosphate + H2O <-> H(+) + Thiamine diphosphate + phosphate  (intracellular)
   Genes: RD1_1915

7. ATP:thiamin-phosphate phosphotransferase, EC 2.7.4.16
   ATP + thiamine(1+) monophosphate(2-) <-> ADP + Thiamine diphosphate  (intracellular)

8. glycine oxidase, EC 1.4.3.19
   2-iminoacetate <-> glycine  (intracellular)
   Genes: RD1_0747 or RD1_0969

9. L-cysteine:[ThiI] sulfurtransferase, EC 2.8.1.7
   L-cysteine zwitterion + [Enzyme]-cysteine <-> L-alanine zwitterion + [Enzyme]-S-sulfanylcysteine  (intracellular)
   Genes: RD1_0802 or RD1_2689 or RD1_2698

10. ATP:4-amino-2-methyl-5-phosphomethylpyrimidine phosphotransferase, EC 2.7.4.7
   2-Methyl-4-amino-5-hydroxymethylpyrimidine diphosphate + ADP <-> ATP + 4-amino-2-methyl-5-phosphonatomethylpyrimidine(2-)  (intracellular)
   Genes: RD1_0746 or RD1_3612 or MetaCyc_GJIZ_698_MONOMER or MetaCyc_GJIZ_3406_MONOMER

11. 2-methyl-4-amino-5-hydroxymethylpyrimidine-diphosphate:4-methyl-5-(2-phosphoethyl)-thiazole 2-methyl-4-aminopyridine-5-methenyltransferase, EC 2.5.1.3
   H(+) + 2-Methyl-4-amino-5-hydroxymethylpyrimidine diphosphate + 4-methyl-5-(2-phosphonatooxyethyl)thiazole(2-) <-> diphosphate(3-) + thiamine(1+) monophosphate(2-)  (intracellular)
   Genes: RD1_0750 or RD1_2730 or RD1_3611 or MetaCyc_GJIZ_702_MONOMER or MetaCyc_GJIZ_2568_MONOMER or MetaCyc_GJIZ_3405_MONOMER

12. 1-Deoxy-D-xylulose-5-phosphate pyruvate-lyase (carboxylating), EC 2.2.1.7
   H(+) + pyruvate + D-glyceraldehyde 3-phosphate <-> CO(2) + 1-deoxy-D-xylulose 5-phosphate(2-)  (intracellular)
   Genes: RD1_0101 or RD1_0548 or MetaCyc_GJIZ_95_MONOMER or MetaCyc_GJIZ_514_MONOMER

13. 2-(2-carboxy-4-methylthiazol-5-yl)ethyl phosphate isomerase, EC 5.3.99.10
   2-(2-carboxy-4-methylthiazol-5-yl)ethyl phosphate <-> (R,Z)- 2-(2-carboxy-4-methylthiazol-5(2H)-ylidene)ethyl phosphate  (intracellular)

Genes: RD1_1915, RD1_0753, RD1_0755, RD1_3613, RD1_0747, RD1_0969, RD1_0802, RD1_2689, RD1_2698, RD1_3610, MetaCyc_GJIZ_3404_MONOMER, RD1_0746, RD1_3612, MetaCyc_GJIZ_698_MONOMER, MetaCyc_GJIZ_3406_MONOMER, RD1_0750, RD1_2730, RD1_3611, MetaCyc_GJIZ_702_MONOMER, MetaCyc_GJIZ_2568_MONOMER, MetaCyc_GJIZ_3405_MONOMER, RD1_0101, RD1_0548, MetaCyc_GJIZ_95_MONOMER, MetaCyc_GJIZ_514_MONOMER